Heme synthesis in Escherichia coli O157 H7 str FRIK966
Subsystem of AGORA2 Escherichia coli O157 H7 str FRIK966, a genome-scale metabolic model of Escherichia coli O157 H7 str FRIK966, version 2.01. It holds 9 reactions and 8 genes.

1. Ferrochelatase, Cytosol (FCLTc)
   Fe2+ + Protoporphyrin → 2 H+ + Protoheme  (cytosol)
   Genes: MBRIEC_RS0110980

2. Heme O synthase (HEMEOS), EC 2.5.1.-
   Farnesyl diphosphate + H2O + Protoheme → Heme O + Diphosphate  (cytosol)
   Genes: MBRIEC_RS0111215

3. glutamate-1-semialdehyde aminotransferase (G1SAT), EC 5.4.3.8
   L-Glutamate 1-semialdehyde ⇌ 5-Amino-4-oxopentanoate  (cytosol)
   Genes: MBRIEC_RS0105805

4. Porphobilinogen Synthase (PPBNGS), EC 4.2.1.24
   2 5-Amino-4-oxopentanoate → 2 H2O + H+ + Porphobilinogen  (cytosol)
   Genes: MBRIEC_RS0109615

5. Hydroxymethylbilane Synthase (HMBS), EC 2.5.1.61, 4.3.1.8
   H2O + 4 Porphobilinogen → Hydroxymethylbilane + 4 Ammonium  (cytosol)
   Genes: MBRIEC_RS0107375

6. Uroporphyrinogen-Iii Synthase (UPP3S), EC 4.2.1.75
   Hydroxymethylbilane → H2O + Uroporphyrinogen III  (cytosol)
   Genes: MBRIEC_RS0107370

7. Uroporphyrinogen Decarboxylase (Uroporphyrinogen Iii) (UPPDC1), EC 4.1.1.37
   4 H+ + Uroporphyrinogen III → 4 CO2 + Coproporphyrinogen III  (cytosol)
   Genes: MBRIEC_RS0114630

8. Coproporphyrinogen Oxidase (O2 Required) (CPPPGO), EC 1.3.3.3
   Coproporphyrinogen III + 2 H+ + O2 → 2 CO2 + 2 H2O + Protoporphyrinogen IX  (cytosol)
   Genes: MBRIEC_RS0126430

9. uroporphyrinogen decarboxylase (uroporphyrinogen I) (UPPDC2b), EC 4.1.1.37
   UroporphyrinogenI + 4 H+ → 4 CO2 + Coproporphyrinogen I  (cytosol)
   Genes: MBRIEC_RS0114630

Genes: MBRIEC_RS0126430, MBRIEC_RS0110980, MBRIEC_RS0105805, MBRIEC_RS0111215, MBRIEC_RS0107375, MBRIEC_RS0109615, MBRIEC_RS0107370, MBRIEC_RS0114630